2702.474 (emmamglass/bacterialvaginosis_interactions): Riboflavin metabolism
Organism: Gardnerella vaginalis
5 reactions and 4 genes.
The model file names no subsystems; reactions are grouped by the subsystem or pathway that their identifiers have in BiGG, VMH, KEGG or MetaCyc, so a group may be only a fragment of its pathway.
The model names genes by KEGG entries, such as cpat:CLPA_c11640. These are probably homologs, not this organism's own genes.

reaction | equation | compartment | EC | gene rule | PMID
5-amino-6-(5-phosphoribitylamino)uracil phosphatase | H2O + 5-Amino-6--5-phosphoribitylaminouracil => 4--1-D-Ribitylamino-5-aminouracil + Phosphate | cytosol | 3.1.3.-, 3.1.3.104 | cpat:CLPA_c11640 | -
FAD nucleotidohydrolase | FAD + H2O => FMN + AMP + 2 H+ | cytosol | 3.6.1.18, 3.6.1.9 | - | -
ATP:riboflavin 5'-phosphotransferase | Riboflavin + ATP <=> FMN + ADP | cytosol | 2.7.1.26 | pra:PALO_10240 or gva:HMPREF0424_0288 or sbr:SY1_23010 | -
Fmn Hydrolase | H2O + FMN => Phosphate + H+ + Riboflavin | cytosol | 3.1.3.-, 3.1.3.102, 3.1.3.2 | pra:PALO_10240 | -
ATP:FMN adenylyltransferase | ATP + FMN => FAD + PPi | cytosol | 2.7.7.2 | gva:HMPREF0424_0288 or sbr:SY1_23010 | -

Genes: cpat:CLPA_c11640, pra:PALO_10240, gva:HMPREF0424_0288, sbr:SY1_23010